Biotin metabolism in Shewanella baltica
Subsystem of Shewanella_baltica_S4_bc04_testmultiplegenomes (TheMEMOLab/SalmonMicrobialGenomeAtlas_SMGA), a genome-scale metabolic model of Shewanella baltica. It holds 6 reactions and 8 genes.
The model file names no subsystems; reactions are grouped by the subsystem or pathway that their identifiers have in BiGG, VMH, KEGG or MetaCyc, so a group may be only a fragment of its pathway.

1. biotin CoA ligase AMP forming (R_rxn00792), EC 6.2.1.11, 6.3.4.10, 6.3.4.11
   ATP + Biotin -> Diphosphate + Biotinyl 5 AMP  (cytosol)
   Genes: Shewanella_baltica_S4_bc04__testmultiplegenomes.RAST.CDS.327

2. Biotinyl 5 AMP apo carboxylase ligase AMP forming (R_rxn06864), EC 6.3.4.10, 6.3.4.11, 6.3.4.15
   Biotinyl 5 AMP + Apocarboxylase (Lys residue) <-> H+ + AMP + Holocarboxylase (biotin covalent bound to Lys residue of apoC)  (cytosol)
   Genes: Shewanella_baltica_S4_bc04__testmultiplegenomes.RAST.CDS.327

3. 6 Carboxyhexanoyl CoA L alanine C carboxyhexanoyltransferase decarboxylating (R_rxn02297), EC 2.3.1.47
   H+ + L-Alanine + Pimeloyl-CoA -> CO2 + Coenzyme A + 8-Amino-7-oxononanoate  (cytosol)
   Genes: Shewanella_baltica_S4_bc04__testmultiplegenomes.RAST.CDS.3461

4. S Adenosyl L methionine 8 amino 7 oxononanoate aminotransferase (R_rxn02312), EC 2.6.1.62
   S-Adenosyl-L-methionine + 8-Amino-7-oxononanoate <-> S-Adenosyl-4-methylthio-2-oxobutanoate + 7,8-Diaminononanoate  (cytosol)
   Genes: Shewanella_baltica_S4_bc04__testmultiplegenomes.RAST.CDS.3465 or Shewanella_baltica_S4_bc04__testmultiplegenomes.RAST.CDS.3464 or Shewanella_baltica_S4_bc04__testmultiplegenomes.RAST.CDS.3466

5. 7 8 Diaminononanoate carbon dioxide cyclo ligase (R_rxn02277), EC 6.3.3.3
   ATP + CO2 + 7,8-Diaminononanoate -> 3 H+ + ADP + Phosphate + Dethiobiotin  (cytosol)
   Genes: Shewanella_baltica_S4_bc04__testmultiplegenomes.RAST.CDS.3458 or Shewanella_baltica_S4_bc04__testmultiplegenomes.RAST.CDS.3459

6. pimelyl acyl carrier protein methyl ester hydrolase (R_rxn16573), EC 3.1.1.85
   H2O + O-[S-(6-methoxycarbonylhexanoyl)pantetheine-4'-phosphoryl]-L-serine(1-) residue <-> Methanol + 7-Hydroxy-7-oxoheptanoyl-[acyl-carrier protein]  (cytosol)
   Genes: Shewanella_baltica_S4_bc04__testmultiplegenomes.RAST.CDS.5727